One subsystem of AGORA2 Helicobacter pylori Rif2, a genome-scale metabolic model of Helicobacter pylori Rif2, version 2.01: 4 reactions and 3 genes.
Reactions are grouped by the subsystem they have in other AGORA2 strains.

reaction | equation | compartment | EC | gene rule | PMID
Dimethylallyltranstransferase | Dimethylallyl diphosphate + Isopentenyl diphosphate => Geranyl diphosphate + Diphosphate | cytoplasm | 2.5.1.1 | unknown genes and C730_RS04735 and unknown gene | -
Geranyltranstransferase | Geranyl diphosphate + Isopentenyl diphosphate => Farnesyl diphosphate + Diphosphate | cytoplasm | 2.5.1.10 | unknown genes and C730_RS04735 and unknown gene) or C730_RS04735 | -
Farnesyltranstransferase (Trans, Trans, Cis-Geranylgeranyl Diphosphate-Generating) | Farnesyl diphosphate + Isopentenyl diphosphate => Diphosphate + trans,trans,cis-Geranylgeranyl diphosphate | cytoplasm | 2.5.1.- | C730_RS06295 | -
Squalene epoxidase (nad[c]) | proton + Nicotinamide adenine dinucleotide - reduced + O2 + squalene => (S)-2,3-epoxysqualene + Water + Nicotinamide adenine dinucleotide | cytoplasm | - | WP_000494633.1 | -

Subsystem: Cholesterol metabolism